One subsystem of NT5007 (franciscozorrilla/melanie_screen_GEMs), a genome-scale metabolic model of an organism or community that the file does not name: 3 reactions and 1 gene.
The model file names no subsystems; reactions are grouped by the subsystem or pathway that their identifiers have in BiGG, VMH, KEGG or MetaCyc, so a group may be only a fragment of its pathway.

1. 2C-methyl-D-erythritol 2,4 cyclodiphosphate dehydratase
   2-C-methyl-D-erythritol 2,4-cyclodiphosphate + H+ + Ferredoxin (reduced form 4:2) → 1-hydroxy-2-methyl-2-(E)-butenyl 4-diphosphate + H2O + Ferredoxin (oxidized form 4:2)  (cytosol)

2. 5,10-methylenetetrahydrofolate reductase (FADH2), EC 1.7.99.5
   Flavin adenine dinucleotide reduced + H+ + 5,10-Methylenetetrahydrofolate → 5-Methyltetrahydrofolate + Flavin adenine dinucleotide oxidized  (cytosol)

3. Phosphopantothenate-cysteine ligase, EC 6.3.2.5
   D-4'-Phosphopantothenate + CTP + L-Cysteine → N-((R)-4-Phosphopantothenoyl)-L-cysteine + CDP + H+ + Phosphate  (cytosol)
   Genes: NZ_WBOA01000001_1_277

Subsystem: Vitamins and Cofactor Biosynthesis